One subsystem of AGORA2 Rhodococcus erythropolis SK121, a genome-scale metabolic model of Rhodococcus erythropolis SK121, version 2.01: 5 reactions and 5 genes.

reaction | equation | compartment | EC | gene rule | PMID
Propanoate:CoA ligase (AMP-forming) irreversible | ATP + H+ + Propionate => Propinol adenylate + Diphosphate | cytosol | - | RHOER0001_RS15400 or RHOER0001_RS00410 or RHOER0001_RS30150 | -
Propinol Adenylate:Coa Ligase (AMP-Forming) Ec:6.2.1.17 Ec:6.2.1.1 | Propinol adenylate + CoA <=> AMP + H+ + Propanoyl-CoA | cytosol | 6.2.1.17 | RHOER0001_RS15400 or RHOER0001_RS30150 or RHOER0001_RS00410 | -
ATP:(R)-Glycerate 3-Phosphotransferase Ec:2.7.1.31 | ATP + D-glycerate => 3-Phospho-D-glycerate + ADP + H+ | cytosol | 2.7.1.31 | RHOER0001_RS10070 | -
Isocitrate:NADP+ Oxidoreductase (Decarboxylating) Ec:1.1.1.42 | Isocitrate + NADP+ <=> oxalatosuccinate(3-) + H+ + NADPH | cytosol | 1.1.1.42 | RHOER0001_RS05705 | -
Oxalosuccinate:NADP+ Oxidoreductase (Decarboxylating) Ec:1.1.1.42 | oxalatosuccinate(3-) + H+ => 2-Oxoglutarate + CO2 | cytosol | 1.1.1.42 | RHOER0001_RS05705 | -

Subsystem: Unassigned